Bile acid metabolism in Escherichia coli KTE134
Subsystem of AGORA2 Escherichia coli KTE134, a genome-scale metabolic model of Escherichia coli KTE134, version 2.01. It holds 6 reactions and 2 genes.

reaction | equation | compartment | EC | gene rule | PMID
7-alpha-hydroxysteroid dehydrogenase | Cholate + NAD+ ⇌ 3alpha,12alpha-Dihydroxy-7-oxo-5beta-cholanate + H+ + NADH | cytosol | - | - | -
7-alpha hydroxysteroid dehydrogenase, NAD+ dependent, cholate specific, periplasmatic | Cholate [periplasm] + NAD+ [cytosol] ⇌ 3alpha,12alpha-Dihydroxy-7-oxo-5beta-cholanate [periplasm] + H+ [cytosol] + NADH [cytosol] | several | - | - | -
7-alpha hydroxysteroid dehydrogenase, NAD+ dependent, chenodeoxycholate specific, periplasmatic | chenodeoxycholate [periplasm] + NAD+ [cytosol] ⇌ 7-Dehydrochenodeoxycholate [periplasm] + H+ [cytosol] + NADH [cytosol] | several | - | - | -
Glycodeoxycholate hydrolysis by bile salt hydrolase (EC 3.5.1.24), periplasmatic | Glycodeoxycholic Acid + H2O → deoxycholic acid + Glycine + H+ | periplasm | - | - | -
rxn03289 | 3alpha,7alpha,12alpha,24-Tetrahydroxy-5beta-cholestanoyl-CoA + NAD+ ⇌ 3alpha,7alpha,12alpha-trihydroxy-24-oxo-5beta-cholestan-26-oyl-CoA(4-) + H+ + NADH | cytosol | - | A1YK_RS13845 or A1YK_RS21815 | -
Taurodeoxycholate hydrolysis by bile salt hydrolase (EC 3.5.1.24), periplasmatic | H2O + Taurodeoxycholic acid → deoxycholic acid + Taurine | periplasm | - | - | -

Genes: A1YK_RS13845, A1YK_RS21815